C_scindens_ATCC35704 (cumbof/muODE): L-aspartate degradation II (aerobic)
Organism: an organism or community that the file does not name
4 reactions and 3 genes.

- NH3 + ATP + L-Glutamate → Phosphate + H+ + ADP + L-Glutamine in the cytosol. L-Glutamate:ammonia ligase (ADP-forming) (EC 6.3.1.2), encoded by CP036170_1_1606 or CP036170_1_619.
- L-Aspartate → NH3 + Fumarate in the cytosol. L-Aspartate ammonia-lyase (EC 3.5.1.38, 3.5.1.2), encoded by CP036170_1_2125.
- NH3 + ATP + Undecaprenyl-diphospho-N-acetylmuramoyl-(N-acetylglucosamine)-L-alanyl-D-glutamyl-L-lysyl-D-alanyl-D-alanine → Phosphate + H+ + ADP + Undecaprenyl-diphospho-N-acetylmuramoyl-(N-acetylglucosamine)-L-alanyl-D-glutaminyl-L-lysyl-D-alanyl-D-alanine in the cytosol. glutamine synthetase, putative (EC 6.3.1.2), encoded by CP036170_1_1606 or CP036170_1_619.
- NH3 + ATP + Undecaprenyl-diphospho-N-acetylmuramoyl--N-acetylglucosamine-L-ala-D-glu-meso-2-6-diaminopimeloyl-D-ala-D-ala → Phosphate + H+ + ADP + Undecaprenyl-diphospho-N-acetylmuramoyl-(N-acetylglucosamine)-L-alanyl-D-glutaminyl-meso-2,6-diaminopimeloyl-D-alanyl-D-alanine in the cytosol. glutamine synthetase, putative (EC 6.3.1.2), encoded by CP036170_1_1606 or CP036170_1_619.

Genes: CP036170_1_1606, CP036170_1_619, CP036170_1_2125